Metabolic pathways - Vibrio antiquarius (part 7 of 9)
KEGG pathway vex01100
Organism: Vibrio antiquarius (Prokaryotes > Bacteria > other Gammaproteobacteria > Vibrio)
Derived from the reference map by orthology, which does not show that the pathway is active here.

Further reactions:
- (S)-3-Hydroxyisobutyrate <=> (S)-Methylmalonate semialdehyde. (S)-3-Hydroxyisobutyrate + NAD+ <=> (S)-Methylmalonate semialdehyde + NADH + H+ (R05066, EC 1.1.1.31). Catalysed by 3-hydroxyisobutyrate dehydrogenase: VEA_000370, VEA_001310, VEA_001550.
- (S)-Methylmalonate semialdehyde <=> Propanoyl-CoA. (S)-Methylmalonate semialdehyde + CoA + NAD+ <=> Propanoyl-CoA + CO2 + NADH + H+ (R00935, EC 1.2.1.27). Catalysed by malonate-semialdehyde dehydrogenase (acetylating) / methylmalonate-semialdehyde dehydrogenase: VEA_000374, VEA_001546.
- (S)-Methylmalonate semialdehyde <=> Methylmalonate. (S)-Methylmalonate semialdehyde + NAD+ + H2O <=> Methylmalonate + NADH + H+ (R03869, EC 1.2.1.3). Catalysed by aldehyde dehydrogenase (NAD+): VEA_001293.
- 2-Methylpropanoyl-CoA <=> [Dihydrolipoyllysine-residue (2-methylpropanoyl)transferase] S-(2-methylpropanoyl)dihydrolipoyllysine. 2-Methylpropanoyl-CoA + Enzyme N6-(dihydrolipoyl)lysine <=> CoA + [Dihydrolipoyllysine-residue (2-methylpropanoyl)transferase] S-(2-methylpropanoyl)dihydrolipoyllysine (R02662, EC 2.3.1.168). Catalysed by 2-oxoisovalerate dehydrogenase E2 component (dihydrolipoyl transacylase): VEA_001583.
- (9Z,12Z,15Z)-Octadecatrienoic acid <=> Phosphatidylcholine. Phosphatidylcholine + H2O <=> 1-Acyl-sn-glycero-3-phosphocholine + (9Z,12Z,15Z)-Octadecatrienoic acid (R07859, EC 3.1.1.4). Catalysed by phospholipase A1/A2: VEA_000246.
- (9Z,12Z,15Z)-Octadecatrienoic acid <=> Phosphatidylcholine. Phosphatidylcholine + H2O <=> 2-Acyl-sn-glycero-3-phosphocholine + (9Z,12Z,15Z)-Octadecatrienoic acid (R07860, EC 3.1.1.32). Catalysed by phospholipase A1/A2: VEA_000246.
- D-Phenylalanine <=> Phenylpyruvate. D-Phenylalanine + H2O + Quinone <=> Phenylpyruvate + Ammonia + Hydroquinone (R01374, EC 1.4.5.1). Catalysed by D-amino-acid dehydrogenase: VEA_004326.
- Phenylpyruvate <=> 2-Hydroxyphenylacetate. Phenylpyruvate + Oxygen <=> 2-Hydroxyphenylacetate + CO2 (R01372, EC 1.13.11.27). Catalysed by 4-hydroxyphenylpyruvate dioxygenase: VEA_003655.
- L-Phenylalanine <=> N-Acetyl-L-phenylalanine. Acetyl-CoA + L-Phenylalanine <=> CoA + N-Acetyl-L-phenylalanine (R00693, EC 2.3.1.53). Catalysed by L-phenylalanine/L-methionine N-acetyltransferase: VEA_001236.
- L-Phenylalanine <=> 2-Phenylacetamide. L-Phenylalanine + Oxygen <=> 2-Phenylacetamide + CO2 (R00698, EC 1.11.1.21). Catalysed by catalase-peroxidase: VEA_000266.
- L-Phenylalanine <=> L-Tyrosine. Tetrahydrobiopterin + L-Phenylalanine + Oxygen <=> Dihydrobiopterin + L-Tyrosine + H2O (R01795, EC 1.14.16.1). Catalysed by phenylalanine-4-hydroxylase: VEA_001480.
- 4-Coumaryl alcohol <=> p-Hydroxyphenyl lignin (R04007, EC 1.11.1.21). Catalysed by catalase-peroxidase: VEA_000266.
- Coniferyl alcohol <=> Guaiacyl lignin (R02596, EC 1.11.1.21). Catalysed by catalase-peroxidase: VEA_000266.
- Sinapyl alcohol <=> Syringyl lignin (R03919, EC 1.11.1.21). Catalysed by catalase-peroxidase: VEA_000266.
- Itaconate <=> Itaconyl-CoA. ATP + Itaconate + CoA <=> ADP + Orthophosphate + Itaconyl-CoA (R02404, EC 6.2.1.5). Catalysed by succinyl-CoA synthetase alpha subunit: VEA_004109; succinyl-CoA synthetase beta subunit: VEA_004110.
- Glycerone phosphate <=> Methylglyoxal. Glycerone phosphate <=> Methylglyoxal + Orthophosphate (R01016, EC 4.2.3.3). Catalysed by methylglyoxal synthase: VEA_000319.
- GTP <=> GMP. GTP + H2O <=> GMP + Diphosphate (R00426, EC 3.6.1.9). Catalysed by nucleoside triphosphate diphosphatase: VEA_002505.
- GTP <=> Guanosine 3'-diphosphate 5'-triphosphate. ATP + GTP <=> AMP + Guanosine 3'-diphosphate 5'-triphosphate (R00429, EC 2.7.6.5). Catalysed by GTP pyrophosphokinase: VEA_002504; GTP diphosphokinase / guanosine-3',5'-bis(diphosphate) 3'-diphosphatase: VEA_001864.
- Guanosine 3'-diphosphate 5'-triphosphate <=> Guanosine 3',5'-bis(diphosphate). Guanosine 3'-diphosphate 5'-triphosphate + H2O <=> Guanosine 3',5'-bis(diphosphate) + Orthophosphate (R03409, EC 3.6.1.11, 3.6.1.40). Catalysed by exopolyphosphatase / guanosine-5'-triphosphate,3'-diphosphate pyrophosphatase: VEA_002095, VEA_004382.
- Guanosine 3',5'-bis(diphosphate) <=> GDP. Guanosine 3',5'-bis(diphosphate) + H2O <=> GDP + Diphosphate (R00336, EC 3.1.7.2). Catalysed by GTP diphosphokinase / guanosine-3',5'-bis(diphosphate) 3'-diphosphatase: VEA_001864.
- GDP <=> GTP. GTP + Pyruvate <=> GDP + Phosphoenolpyruvate (R00430, EC 2.7.1.40). Catalysed by pyruvate kinase: VEA_001645, VEA_003011.
- GTP <=> 3',5'-Cyclic GMP. GTP <=> 3',5'-Cyclic GMP + Diphosphate (R00434, EC 4.6.1.1). Catalysed by adenylate cyclase, class 1: VEA_002107.
- GMP <=> Guanosine. ATP + Guanosine <=> ADP + GMP (R01228, EC 2.7.1.73). Catalysed by inosine kinase: VEA_000207, VEA_003853.
- Guanine <=> GMP. GMP + Diphosphate <=> Guanine + 5-Phospho-alpha-D-ribose 1-diphosphate (R01229, EC 2.4.2.22, 2.4.2.8). Catalysed by hypoxanthine phosphoribosyltransferase: VEA_002554; xanthine phosphoribosyltransferase: VEA_004271.
- Xanthine <=> Xanthosine 5'-phosphate. Xanthosine 5'-phosphate + Diphosphate <=> Xanthine + 5-Phospho-alpha-D-ribose 1-diphosphate (R02142, EC 2.4.2.22, 2.4.2.8). Catalysed by hypoxanthine phosphoribosyltransferase: VEA_002554; xanthine phosphoribosyltransferase: VEA_004271.
- Xanthosine 5'-phosphate <=> Xanthosine. Xanthosine 5'-phosphate + H2O <=> Xanthosine + Orthophosphate (R02719, EC 3.1.3.5). Catalysed by 5'-nucleotidase: VEA_000189; 5'/3'-nucleotidase: VEA_002513; 5'-nucleotidase / UDP-sugar diphosphatase: VEA_003789, VEA_004198.
- Xanthosine <=> Xanthine. Xanthosine + Orthophosphate <=> Xanthine + alpha-D-Ribose 1-phosphate (R02297, EC 2.4.2.1). Catalysed by purine-nucleoside phosphorylase: VEA_001956; purine-nucleoside phosphorylase: VEA_001249, VEA_002632; purine/pyrimidine-nucleoside phosphorylase: VEA_000943.
- dGTP <=> dGMP. dGTP + H2O <=> dGMP + Diphosphate (R01855, EC 3.6.1.-). Catalysed by XTP/dITP diphosphohydrolase: VEA_002451.
- dGTP <=> Deoxyguanosine. dGTP + H2O <=> Deoxyguanosine + Triphosphate (R01856, EC 3.1.5.1). Catalysed by dGTPase: VEA_004036.
- Deoxyguanosine <=> dGMP. dGMP + H2O <=> Deoxyguanosine + Orthophosphate (R01968, EC 3.1.3.5, 3.1.3.89). Catalysed by 5'-nucleotidase: VEA_000189; 5'/3'-nucleotidase: VEA_002513; 5'-deoxynucleotidase: VEA_004035; 5'-nucleotidase / UDP-sugar diphosphatase: VEA_003789, VEA_004198.
- Deoxyguanosine <=> Guanine. Deoxyguanosine + Orthophosphate <=> Guanine + 2-Deoxy-D-ribose 1-phosphate (R01969, EC 2.4.2.1). Catalysed by purine-nucleoside phosphorylase: VEA_001956; purine-nucleoside phosphorylase: VEA_001249, VEA_002632.
- GTP <=> dGTP. GTP + Formate <=> dGTP + CO2 + H2O (R11633, EC 1.1.98.6). Catalysed by ribonucleoside-triphosphate reductase (formate): VEA_000107.
- Dihydrofolate <=> Folate. Dihydrofolate + NAD+ <=> Folate + NADH + H+ (R02235, EC 1.5.1.3). Catalysed by dihydrofolate reductase: VEA_001668.
- Folate <=> Tetrahydrofolate. Tetrahydrofolate + 2 NAD+ <=> Folate + 2 NADH + 2 H+ (R00937, EC 1.5.1.3). Catalysed by dihydrofolate reductase: VEA_001668.
- Tetrahydrofolate <=> 10-Formyltetrahydrofolate. 10-Formyltetrahydrofolate + H2O <=> Formate + Tetrahydrofolate (R00944, EC 3.5.1.10). Catalysed by formyltetrahydrofolate deformylase: VEA_004096.
- Folinic acid <=> 5,10-Methenyltetrahydrofolate. ATP + Folinic acid + H+ <=> ADP + Orthophosphate + 5,10-Methenyltetrahydrofolate (R02301, EC 6.3.3.2). Catalysed by 5-formyltetrahydrofolate cyclo-ligase: VEA_002481.
- Tetrahydrofolate <=> 10-Formyltetrahydrofolate. L-Methionyl-tRNA + 10-Formyltetrahydrofolate <=> Tetrahydrofolate + N-Formylmethionyl-tRNA (R03940, EC 2.1.2.9). Catalysed by methionyl-tRNA formyltransferase: VEA_001806, VEA_002056.
- Tetrahydrofolate <=> 5,10-Methenyltetrahydrofolate. 5'-Phosphoribosylglycinamide + 5,10-Methenyltetrahydrofolate + H2O <=> 5'-Phosphoribosyl-N-formylglycinamide + Tetrahydrofolate (R04326, EC 2.1.2.2). Catalysed by phosphoribosylglycinamide formyltransferase 1: VEA_002780.
- Folate <=> Tetrahydrofolate. Tetrahydrofolate + 2 NADP+ <=> Folate + 2 NADPH + 2 H+ (R00940, EC 1.5.1.3). Catalysed by dihydrofolate reductase: VEA_001668.
- Dihydrofolate <=> Folate. Dihydrofolate + NADP+ <=> Folate + NADPH + H+ (R02236, EC 1.5.1.3). Catalysed by dihydrofolate reductase: VEA_001668.
- L-Methionine <=> Methanethiol. O-Acetyl-L-homoserine + Methanethiol <=> L-Methionine + Acetate (R00651, EC 2.5.1.49). Catalysed by O-acetylhomoserine (thiol)-lyase: VEA_004323.
- Thiosulfate <=> Sulfite. Thiosulfate + Cyanide ion <=> Sulfite + Thiocyanate (R01931, EC 2.8.1.1). Catalysed by thiosulfate/3-mercaptopyruvate sulfurtransferase: VEA_000488; thiosulfate sulfurtransferase: VEA_002142; thiosulfate sulfurtransferase: VEA_000724.
- P1,P4-Bis(5'-adenosyl)tetraphosphate <=> ADP. P1,P4-Bis(5'-adenosyl)tetraphosphate + H2O <=> 2 ADP (R00125, EC 3.6.1.41). Catalysed by bis(5'-nucleosyl)-tetraphosphatase (symmetrical): VEA_001667.
- AMP <=> Adenine. AMP + H2O <=> Adenine + D-Ribose 5-phosphate (R00182, EC 3.2.2.4). Catalysed by pyrimidine/purine-5'-nucleotide nucleosidase: VEA_004247.
- Adenosine <=> Adenine. Adenosine + Orthophosphate <=> Adenine + alpha-D-Ribose 1-phosphate (R01561, EC 2.4.2.1). Catalysed by purine-nucleoside phosphorylase: VEA_001956; purine-nucleoside phosphorylase: VEA_001249, VEA_002632; purine-nucleoside/S-methyl-5'-thioadenosine phosphorylase / adenosine deaminase: VEA_004393; purine/pyrimidine-nucleoside phosphorylase: VEA_000943.
- AMP <=> Adenine. AMP + Diphosphate <=> Adenine + 5-Phospho-alpha-D-ribose 1-diphosphate (R00190, EC 2.4.2.7). Catalysed by adenine phosphoribosyltransferase: VEA_002884.
- ATP <=> AMP. ATP + H2O <=> AMP + Diphosphate (R00087, EC 3.6.1.9). Catalysed by nucleoside triphosphate diphosphatase: VEA_002505.
- ATP <=> 3',5'-Cyclic AMP. ATP <=> 3',5'-Cyclic AMP + Diphosphate (R00089, EC 4.6.1.1). Catalysed by adenylate cyclase, class 1: VEA_002107.
- 3',5'-Cyclic AMP <=> AMP. 3',5'-Cyclic AMP + H2O <=> AMP (R00191, EC 3.1.4.53). Catalysed by 3',5'-cyclic-AMP phosphodiesterase: VEA_004519.
- dATP <=> dADP. dATP + Pyruvate <=> dADP + Phosphoenolpyruvate (R01138, EC 2.7.1.40). Catalysed by pyruvate kinase: VEA_001645, VEA_003011.
- dADP <=> dAMP. ATP + dAMP <=> ADP + dADP (R01547, EC 2.7.4.3). Catalysed by adenylate kinase: VEA_004136.
- dAMP <=> Deoxyadenosine. dAMP + H2O <=> Deoxyadenosine + Orthophosphate (R02088, EC 3.1.3.5, 3.1.3.89). Catalysed by 5'-nucleotidase: VEA_000189; 5'/3'-nucleotidase: VEA_002513; 5'-deoxynucleotidase: VEA_004035; 5'-nucleotidase / UDP-sugar diphosphatase: VEA_003789, VEA_004198.
- Deoxyadenosine <=> Deoxyinosine. Deoxyadenosine + H2O <=> Deoxyinosine + Ammonia (R02556, EC 3.5.4.4). Catalysed by adenosine deaminase: VEA_001910.
- Deoxyadenosine <=> Adenine. Deoxyadenosine + Orthophosphate <=> Adenine + 2-Deoxy-D-ribose 1-phosphate (R02557, EC 2.4.2.1). Catalysed by purine-nucleoside phosphorylase: VEA_001956; purine-nucleoside phosphorylase: VEA_001249, VEA_002632.
- ATP <=> dATP. ATP + Formate <=> dATP + CO2 + H2O (R11634, EC 1.1.98.6). Catalysed by ribonucleoside-triphosphate reductase (formate): VEA_000107.
- L-Methionine <=> L-Methionine S-oxide. L-Methionine + Thioredoxin disulfide + H2O <=> L-Methionine S-oxide + Thioredoxin (R02025, EC 1.8.4.14). Catalysed by L-methionine (R)-S-oxide reductase: VEA_003429.
- Cob(I)yrinate a,c diamide <=> Adenosyl cobyrinate a,c diamide. Cob(I)yrinate a,c diamide + ATP <=> Adenosyl cobyrinate a,c diamide + Triphosphate (R05220, EC 2.5.1.17). Catalysed by cob(I)alamin adenosyltransferase: VEA_002985.
- 1-(5'-Phosphoribosyl)-5-amino-4-imidazolecarboxamide <=> 5-Amino-4-imidazolecarboxyamide. 1-(5'-Phosphoribosyl)-5-amino-4-imidazolecarboxamide + Diphosphate <=> 5-Amino-4-imidazolecarboxyamide + 5-Phospho-alpha-D-ribose 1-diphosphate (R04378, EC 2.4.2.7). Catalysed by adenine phosphoribosyltransferase: VEA_002884.
- IMP <=> Inosine. ATP + Inosine <=> ADP + IMP (R01131, EC 2.7.1.73). Catalysed by inosine kinase: VEA_000207, VEA_003853.
- Hypoxanthine <=> Adenine. Adenine + H2O <=> Hypoxanthine + Ammonia (R01244, EC 3.5.4.2). Catalysed by adenine deaminase: VEA_000592.
- Hypoxanthine <=> Deoxyinosine. Deoxyinosine + Orthophosphate <=> Hypoxanthine + 2-Deoxy-D-ribose 1-phosphate (R02748, EC 2.4.2.1). Catalysed by purine-nucleoside phosphorylase: VEA_001956; purine-nucleoside phosphorylase: VEA_001249, VEA_002632.
- IMP <=> Hypoxanthine. IMP + Diphosphate <=> Hypoxanthine + 5-Phospho-alpha-D-ribose 1-diphosphate (R01132, EC 2.4.2.8). Catalysed by hypoxanthine phosphoribosyltransferase: VEA_002554.
- IMP <=> GMP. IMP + Ammonia + NADP+ <=> GMP + NADPH + H+ (R01134, EC 1.7.1.7). Catalysed by GMP reductase: VEA_000471.
- Dimethylallyl diphosphate <=> tRNA containing 6-isopentenyladenosine. Dimethylallyl diphosphate + tRNA adenine <=> Diphosphate + tRNA containing 6-isopentenyladenosine (R01122, EC 2.5.1.75). Catalysed by tRNA dimethylallyltransferase: VEA_002258.
- 3-Methyl-2-oxobutanoic acid <=> L-Valine. L-Valine + Pyruvate <=> 3-Methyl-2-oxobutanoic acid + L-Alanine (R01215, EC 2.6.1.66). Catalysed by valine--pyruvate aminotransferase: VEA_002002; alanine-synthesizing transaminase: VEA_004034.
- 3-Methyl-2-oxobutanoic acid <=> [Dihydrolipoyllysine-residue (2-methylpropanoyl)transferase] S-(2-methylpropanoyl)dihydrolipoyllysine. 3-Methyl-2-oxobutanoic acid + Enzyme N6-(lipoyl)lysine <=> [Dihydrolipoyllysine-residue (2-methylpropanoyl)transferase] S-(2-methylpropanoyl)dihydrolipoyllysine + CO2 (R01701, EC 1.2.4.4). Catalysed by 2-oxoisovalerate dehydrogenase E1 component subunit alpha: VEA_001585; 2-oxoisovalerate dehydrogenase E1 component subunit beta: VEA_001584.
- 2-Oxobutanoate <=> Propanoyl-CoA. 2-Oxobutanoate + CoA <=> Propanoyl-CoA + Formate (R06987, EC 2.3.1.54). Catalysed by formate C-acetyltransferase: VEA_003976.
- 2-Oxobutanoate <=> 2-(alpha-Hydroxypropyl)thiamine diphosphate. 2-Oxobutanoate + Thiamin diphosphate <=> 2-(alpha-Hydroxypropyl)thiamine diphosphate + CO2 (R10996, EC 1.2.4.4). Catalysed by 2-oxoisovalerate dehydrogenase E1 component subunit alpha: VEA_001585; 2-oxoisovalerate dehydrogenase E1 component subunit beta: VEA_001584.
- 2-(alpha-Hydroxypropyl)thiamine diphosphate <=> Enzyme N6-(S-propyldihydrolipoyl)lysine. 2-(alpha-Hydroxypropyl)thiamine diphosphate + Enzyme N6-(lipoyl)lysine <=> Enzyme N6-(S-propyldihydrolipoyl)lysine + Thiamin diphosphate (R10997, EC 1.2.4.4). Catalysed by 2-oxoisovalerate dehydrogenase E1 component subunit alpha: VEA_001585; 2-oxoisovalerate dehydrogenase E1 component subunit beta: VEA_001584.
- (S)-3-Methyl-2-oxopentanoic acid <=> [Dihydrolipoyllysine-residue (2-methylpropanoyl)transferase] S-(2-methylbutanoyl)dihydrolipoyllysine. (S)-3-Methyl-2-oxopentanoic acid + Enzyme N6-(lipoyl)lysine <=> [Dihydrolipoyllysine-residue (2-methylpropanoyl)transferase] S-(2-methylbutanoyl)dihydrolipoyllysine + CO2 (R04225, EC 1.2.4.4). Catalysed by 2-oxoisovalerate dehydrogenase E1 component subunit alpha: VEA_001585; 2-oxoisovalerate dehydrogenase E1 component subunit beta: VEA_001584.
- (S)-2-Methylbutanoyl-CoA <=> [Dihydrolipoyllysine-residue (2-methylpropanoyl)transferase] S-(2-methylbutanoyl)dihydrolipoyllysine. (S)-2-Methylbutanoyl-CoA + Enzyme N6-(dihydrolipoyl)lysine <=> CoA + [Dihydrolipoyllysine-residue (2-methylpropanoyl)transferase] S-(2-methylbutanoyl)dihydrolipoyllysine (R03174, EC 2.3.1.168). Catalysed by 2-oxoisovalerate dehydrogenase E2 component (dihydrolipoyl transacylase): VEA_001583.
- D-Fructose <=> D-Fructose 6-phosphate. ATP + D-Fructose <=> ADP + D-Fructose 6-phosphate (R00760, EC 2.7.1.4). Catalysed by fructokinase: VEA_000598.
- D-Fructose 1-phosphate <=> Glycerone phosphate. D-Fructose 1-phosphate <=> Glycerone phosphate + D-Glyceraldehyde (R02568, EC 4.1.2.13). Catalysed by fructose-bisphosphate aldolase, class II: VEA_002473.
- D-Fructose 1-phosphate <=> D-Fructose 1,6-bisphosphate. ATP + D-Fructose 1-phosphate <=> ADP + D-Fructose 1,6-bisphosphate (R13203, EC 2.7.1.56). Catalysed by 1-phosphofructokinase: VEA_000223.
- D-Fructose <=> D-Fructose 1-phosphate. Protein N(pi)-phospho-L-histidine + D-Fructose <=> Protein histidine + D-Fructose 1-phosphate (R03232, EC 2.7.1.202). Catalysed by fructose PTS system EIIA component: VEA_000704; fructose PTS system EIIB component: VEA_001308; fructose PTS system EIIBC or EIIC component: VEA_000224.
- alpha-D-Glucose <=> beta-D-Glucose (R01602, EC 5.1.3.3). Catalysed by aldose 1-epimerase: VEA_002663.
- alpha-D-Glucose 6-phosphate <=> alpha-D-Glucose. Protein N(pi)-phospho-L-histidine + D-Glucose <=> Protein histidine + alpha-D-Glucose 6-phosphate (R02738, EC 2.7.1.199). Catalysed by sugar PTS system EIIA component: VEA_004159; glucose PTS system EIICB or EIICBA component: VEA_001058, VEA_003004.
- CTP <=> CMP. CTP + H2O <=> CMP + Diphosphate (R00515, EC 3.6.1.9, 3.6.1.-). Catalysed by nucleoside triphosphate diphosphatase: VEA_002505; nucleoside triphosphate pyrophosphatase: VEA_002386.
- CMP <=> Cytosine. CMP + H2O <=> Cytosine + D-Ribose 5-phosphate (R00510, EC 3.2.2.10). Catalysed by pyrimidine/purine-5'-nucleotide nucleosidase: VEA_004247.
- CMP <=> Cytidine. CMP + H2O <=> Cytidine + Orthophosphate (R00511, EC 3.1.3.5, 3.1.3.-). Catalysed by 5'-nucleotidase: VEA_000189; 5'/3'-nucleotidase: VEA_002513; pyrimidine 5'-nucleotidase: VEA_000783; 5'-nucleotidase / UDP-sugar diphosphatase: VEA_003789, VEA_004198.
- Cytidine <=> Uridine. Cytidine + H2O <=> Uridine + Ammonia (R01878, EC 3.5.4.5). Catalysed by cytidine deaminase: VEA_003699.
- Uracil <=> Cytosine. Cytosine + H2O <=> Uracil + Ammonia (R00974, EC 3.5.4.1). Catalysed by cytosine/creatinine deaminase: VEA_000567.
- Cytidine <=> Cytosine. Cytidine + Orthophosphate <=> Cytosine + alpha-D-Ribose 1-phosphate (R02296, EC 2.4.2.2). Catalysed by purine/pyrimidine-nucleoside phosphorylase: VEA_000943.
- CMP <=> Cytidine. ATP + Cytidine <=> ADP + CMP (R00513, EC 2.7.1.48). Catalysed by uridine kinase: VEA_002983.
- CMP <=> Cytidine. UTP + Cytidine <=> UDP + CMP (R00516). Catalysed by uridine kinase: VEA_002983.
- CMP <=> Cytidine. GTP + Cytidine <=> GDP + CMP (R00517, EC 2.7.1.48). Catalysed by uridine kinase: VEA_002983.
- CMP <=> Cytidine. dATP + Cytidine <=> dADP + CMP (R01548). Catalysed by uridine kinase: VEA_002983.
- CMP <=> Cytidine. dGTP + Cytidine <=> dGDP + CMP (R02091). Catalysed by uridine kinase: VEA_002983.
- CMP <=> Cytidine. dCTP + Cytidine <=> dCDP + CMP (R02371). Catalysed by uridine kinase: VEA_002983.
- CMP <=> Cytidine. dUTP + Cytidine <=> dUDP + CMP (R02372). Catalysed by uridine kinase: VEA_002983.
- CDP <=> CMP. ATP + CMP <=> ADP + CDP (R00512, EC 2.7.4.25). Catalysed by CMP/dCMP kinase: VEA_003019.
- dUDP <=> dUMP. ATP + dUMP <=> ADP + dUDP (R02098, EC 2.7.4.9). Catalysed by dTMP kinase: VEA_003001.
- dUMP <=> dCMP. dCMP + H2O <=> dUMP + Ammonia (R01663, EC 3.5.4.12). Catalysed by dCMP deaminase: VEA_000505.
- dUTP <=> UTP. UTP + Formate <=> dUTP + CO2 + H2O (R11635, EC 1.1.98.6). Catalysed by ribonucleoside-triphosphate reductase (formate): VEA_000107.
- CTP <=> dCTP. CTP + Formate <=> dCTP + CO2 + H2O (R11636, EC 1.1.98.6). Catalysed by ribonucleoside-triphosphate reductase (formate): VEA_000107.
- (S)-5-Amino-3-oxohexanoic acid <=> L-3-Aminobutyryl-CoA. (S)-5-Amino-3-oxohexanoic acid + Acetyl-CoA <=> L-3-Aminobutyryl-CoA + Acetoacetate (R10564, EC 2.3.1.247). Catalysed by 3-keto-5-aminohexanoate cleavage enzyme: VEA_004321.
- Glutaconyl-1-CoA <=> Crotonoyl-CoA. Glutaconyl-1-CoA <=> Crotonoyl-CoA + CO2 (R03028, EC 1.3.8.6, 7.2.4.5). Catalysed by carboxybiotin decarboxylase: VEA_002526.
- L-Serine <=> D-Serine (R00589, EC 5.1.1.10). Catalysed by amino-acid racemase: VEA_000098; amino-acid racemase: VEA_000054.
- D-Serine <=> Pyruvate. D-Serine <=> Pyruvate + Ammonia (R00221, EC 4.3.1.18). Catalysed by D-serine dehydratase: VEA_003747.
- L-Serine <=> Dehydroalanine. L-Serine <=> Dehydroalanine + H2O (R00590, EC 4.3.1.17). Catalysed by L-serine dehydratase: VEA_000749, VEA_003155.
- L-Serine <=> 5,10-Methylenetetrahydromethanopterin. L-Serine + 5,6,7,8-Tetrahydromethanopterin <=> 5,10-Methylenetetrahydromethanopterin + Glycine + H2O (R09099, EC 2.1.2.1). Catalysed by glycine hydroxymethyltransferase: VEA_000232, VEA_004230.
- Chitin <=> N-Acetyl-D-glucosamine. Chitin + H2O <=> N-Acetyl-D-glucosamine + Chitin (R01206, EC 3.2.1.14). Catalysed by chitinase: VEA_000945, VEA_002720.
- Chitin <=> Chitobiose. Chitin + H2O <=> Chitobiose + Chitin (R02334, EC 3.2.1.14). Catalysed by chitinase: VEA_000945, VEA_002720.
- Chitobiose <=> N-Acetyl-D-glucosamine. Chitobiose + H2O <=> 2 N-Acetyl-D-glucosamine (R00022, EC 3.2.1.52). Catalysed by beta-N-acetylhexosaminidase: VEA_004407; hexosaminidase: VEA_002579, VEA_004191.
- Chitobiose <=> N-Acetyl-alpha-D-glucosamine 1-phosphate. Chitobiose + Orthophosphate <=> N-Acetyl-D-glucosamine + N-Acetyl-alpha-D-glucosamine 1-phosphate (R09942, EC 2.4.1.280). Catalysed by N,N'-diacetylchitobiose phosphorylase: VEA_002578.
- Uroporphyrinogen I <=> Coproporphyrinogen I. Uroporphyrinogen I <=> Coproporphyrinogen I + 4 CO2 (R04972, EC 4.1.1.37). Catalysed by uroporphyrinogen decarboxylase: VEA_002177.
- Heme <=> Heme O. Heme + H2O + trans,trans-Farnesyl diphosphate <=> Heme O + Diphosphate (R07411, EC 2.5.1.141). Catalysed by heme o synthase: VEA_001453, VEA_001557.
- Heme O <=> Heme A. Heme O + H2O + 2 Acceptor <=> Heme A + 2 Reduced acceptor (R07412, EC 1.17.99.9). Catalysed by heme a synthase: VEA_001452.
- L-Proline <=> 1-Pyrroline-2-carboxylate. L-Proline + NAD+ <=> 1-Pyrroline-2-carboxylate + NADH + H+ (R01246, EC 1.5.1.49). Catalysed by 1-pyrroline-2-carboxylate reductase [NAD(P)H]: VEA_003670.
- L-Proline <=> 1-Pyrroline-2-carboxylate. L-Proline + NADP+ <=> 1-Pyrroline-2-carboxylate + NADPH + H+ (R01249, EC 1.5.1.49). Catalysed by 1-pyrroline-2-carboxylate reductase [NAD(P)H]: VEA_003670.
- Hydroxyproline <=> L-1-Pyrroline-3-hydroxy-5-carboxylate. Hydroxyproline + NAD+ <=> L-1-Pyrroline-3-hydroxy-5-carboxylate + NADH + H+ (R03291, EC 1.5.1.2). Catalysed by pyrroline-5-carboxylate reductase: VEA_002455.
- Hydroxyproline <=> L-1-Pyrroline-3-hydroxy-5-carboxylate. Hydroxyproline + NADP+ <=> L-1-Pyrroline-3-hydroxy-5-carboxylate + NADPH + H+ (R03293, EC 1.5.1.2). Catalysed by pyrroline-5-carboxylate reductase: VEA_002455.
- alpha-D-Ribose 1-phosphate <=> D-Ribose 5-phosphate (R01057, EC 5.4.2.2, 5.4.2.7). Catalysed by phosphoglucomutase: VEA_004120; phosphopentomutase: VEA_002631.
- UMP <=> UTP. UTP + H2O <=> UMP + Diphosphate (R00662, EC 3.6.1.9, 3.6.1.-). Catalysed by nucleoside triphosphate diphosphatase: VEA_002505; nucleoside triphosphate pyrophosphatase: VEA_002386; UTP pyrophosphatase: VEA_003680.
- UMP <=> Uridine. UMP + H2O <=> Uridine + Orthophosphate (R00963, EC 3.1.3.5, 3.1.3.-). Catalysed by 5'-nucleotidase: VEA_000189; 5'/3'-nucleotidase: VEA_002513; pyrimidine 5'-nucleotidase: VEA_000783; 5'-nucleotidase / UDP-sugar diphosphatase: VEA_003789, VEA_004198.
- UMP <=> Uracil. UMP + Diphosphate <=> Uracil + 5-Phospho-alpha-D-ribose 1-diphosphate (R00966, EC 2.4.2.9). Catalysed by uracil phosphoribosyltransferase: VEA_002782.
- UMP <=> Uridine. UTP + Uridine <=> UDP + UMP (R00967). Catalysed by uridine kinase: VEA_002983.
- UMP <=> Uridine. GTP + Uridine <=> GDP + UMP (R00968, EC 2.7.1.48). Catalysed by uridine kinase: VEA_002983.
- UMP <=> Uridine. ITP + Uridine <=> IDP + UMP (R00970). Catalysed by uridine kinase: VEA_002983.
- UMP <=> Uridine. dGTP + Uridine <=> dGDP + UMP (R01880). Catalysed by uridine kinase: VEA_002983.
- UMP <=> Uridine. dTTP + Uridine <=> dTDP + UMP (R02097). Catalysed by uridine kinase: VEA_002983.
- UMP <=> Uridine. dCTP + Uridine <=> dCDP + UMP (R02327). Catalysed by uridine kinase: VEA_002983.
- UMP <=> Uridine. dUTP + Uridine <=> dUDP + UMP (R02332). Catalysed by uridine kinase: VEA_002983.
- UMP <=> Uracil. UMP + H2O <=> Uracil + D-Ribose 5-phosphate (R12955, EC 3.2.2.10). Catalysed by pyrimidine/purine-5'-nucleotide nucleosidase: VEA_004247.
- Riboflavin <=> FMN. FMN + H2O <=> Riboflavin + Orthophosphate (R00548, EC 3.1.3.102). Catalysed by FMN hydrolase / 5-amino-6-(5-phospho-D-ribitylamino)uracil phosphatase: VEA_002114.
- Thiamin diphosphate <=> Thiamin monophosphate. Thiamin diphosphate + H2O <=> Thiamin monophosphate + Orthophosphate (R00615, EC 3.6.1.-). Catalysed by ribosome biogenesis GTPase / thiamine phosphate phosphatase: VEA_001097, VEA_002251.
- Thiamin diphosphate <=> Thiamin triphosphate. Thiamin diphosphate + ADP <=> Thiamin triphosphate + AMP (R11319, EC 2.7.4.3). Catalysed by adenylate kinase: VEA_004136.
- Inositol 1-phosphate <=> myo-Inositol. Inositol 1-phosphate + H2O <=> myo-Inositol + Orthophosphate (R01185, EC 3.1.3.25). Catalysed by myo-inositol-1(or 4)-monophosphatase: VEA_004363.
- Menaquinone <=> Menaquinol. Menaquinone + H+ + NADH <=> Menaquinol + NAD+ (R02964, EC 1.6.5.2). Catalysed by NAD(P)H dehydrogenase (quinone): VEA_001005, VEA_002786.
- 2-Polyprenyl-6-methoxyphenol <=> 2-Polyprenyl-6-methoxy-1,4-benzoquinone. 2-Polyprenyl-6-methoxyphenol + Oxygen <=> 2-Polyprenyl-6-methoxy-1,4-benzoquinone + H2O (R08773, EC 1.14.13.-). Catalysed by 2-octaprenyl-6-methoxyphenol hydroxylase: VEA_002484.
- 2-Polyprenyl-6-methoxy-1,4-benzoquinone <=> 2-Polyprenyl-3-methyl-6-methoxy-1,4-benzoquinone. 2-Polyprenyl-6-methoxy-1,4-benzoquinone + S-Adenosyl-L-methionine <=> 2-Polyprenyl-3-methyl-6-methoxy-1,4-benzoquinone + S-Adenosyl-L-homocysteine (R08774). Catalysed by demethylmenaquinone methyltransferase / 2-methoxy-6-polyprenyl-1,4-benzoquinol methylase: VEA_001927.
- 2-Polyprenyl-3-methyl-6-methoxy-1,4-benzoquinone <=> 2-Polyprenyl-3-methyl-5-hydroxy-6-methoxy-1,4-benzoquinone. 2-Polyprenyl-3-methyl-6-methoxy-1,4-benzoquinone + Reduced acceptor + Oxygen <=> 2-Polyprenyl-3-methyl-5-hydroxy-6-methoxy-1,4-benzoquinone + Acceptor + H2O (R08775, EC 1.14.13.-). Catalysed by 3-demethoxyubiquinol 3-hydroxylase: VEA_004210.
- Links Ubiquinol and Ubiquinone. 2 Ubiquinol + Oxygen + 4 H+ <=> 2 Ubiquinone + 2 H2O + 4 H+ (R11325, EC 7.1.1.7). Catalysed by cytochrome bd ubiquinol oxidase subunit I: VEA_000387, VEA_000807, VEA_003921; cytochrome bd ubiquinol oxidase subunit II: VEA_000388, VEA_000808, VEA_003920.
- Links Ubiquinol and Ubiquinone. 2 Ubiquinol + Oxygen + 8 H+ <=> 2 Ubiquinone + 2 H2O + 8 H+ (R11335, EC 7.1.1.3). Catalysed by cytochrome o ubiquinol oxidase subunit II: VEA_001553; cytochrome o ubiquinol oxidase subunit I: VEA_001554.
- L-Aspartate 4-semialdehyde <=> Carboxynorspermidine. 1,3-Diaminopropane + L-Aspartate 4-semialdehyde + NADPH + H+ <=> Carboxynorspermidine + H2O + NADP+ (R09080, EC 1.5.1.43). Catalysed by carboxynorspermidine synthase: VEA_003102.
- Carboxynorspermidine <=> Norspermidine. Carboxynorspermidine <=> Norspermidine + CO2 (R09082, EC 4.1.1.96). Catalysed by carboxynorspermidine decarboxylase: VEA_003103.
- meso-2,6-Diaminoheptanedioate <=> UDP-N-acetylmuramoyl-L-alanyl-gamma-D-glutamyl-meso-2,6-diaminopimelate. ATP + UDP-N-acetylmuramoyl-L-alanyl-D-glutamate + meso-2,6-Diaminoheptanedioate <=> ADP + Orthophosphate + UDP-N-acetylmuramoyl-L-alanyl-gamma-D-glutamyl-meso-2,6-diaminopimelate (R02788, EC 6.3.2.13). Catalysed by UDP-N-acetylmuramoyl-L-alanyl-D-glutamate--2,6-diaminopimelate ligase: VEA_004495.
- UDP-N-acetylmuramoyl-L-alanyl-gamma-D-glutamyl-meso-2,6-diaminopimelate <=> UDP-N-acetylmuramoyl-L-alanyl-D-glutamyl-6-carboxy-L-lysyl-D-alanyl-D-alanine. ATP + UDP-N-acetylmuramoyl-L-alanyl-gamma-D-glutamyl-meso-2,6-diaminopimelate + D-Alanyl-D-alanine <=> ADP + Orthophosphate + UDP-N-acetylmuramoyl-L-alanyl-D-glutamyl-6-carboxy-L-lysyl-D-alanyl-D-alanine (R04617, EC 6.3.2.10). Catalysed by UDP-N-acetylmuramoyl-tripeptide--D-alanyl-D-alanine ligase: VEA_004494.
